Streptomycin biosynthesis in Listeria monocytogenes serotype 4b str. 02-6679
Subsystem of 1196174.3 (emmamglass/PATHGENN), a genome-scale metabolic model of Listeria monocytogenes serotype 4b str. 02-6679. It holds 3 reactions and 17 genes.
The model file names no subsystems; reactions are grouped by the subsystem or pathway that their identifiers have in BiGG, VMH, KEGG or MetaCyc, so a group may be only a fragment of its pathway.
Identifiers like miu:ABE85_02535 are KEGG genes, often of other species, which seem to stand in for this genome's matching genes.

- D-Glucose + ATP <=> D-glucose-6-phosphate + ADP + H+ in the cytosol. Hexokinase (EC 2.7.1.1, 2.7.1.2), encoded by miu:ABE85_02535 or ptx:ABW99_20025 or bgl:bglu_1g08040 or lmc:Lm4b_00041 or myl:C3E77_01360 or bce:BC0441 or lch:Lcho_3330 or lmc:Lm4b_01347 or aqt:FN924_15425 or cbe:Cbei_4565 or rdp:RD2015_3675 or roc:HF520_01695 or gym:GYMC10_4090 or masw:AM586_23275.
- Inositol 3-phosphate + H2O => Phosphate + L-Inositol in the cytosol. Myo-Inositol-1(Or 4)-Monophosphatase (EC 3.1.3.25), encoded by eat:EAT1b_2794 or lmf:LMOf2365_1083.
- NAD + L-Inositol <=> 2-Inosose + NADH + H+ in the cytosol. myo-Inositol:NAD+ 2-oxidoreductase (EC 1.1.1.18), encoded by rbz:B9057_15570.